Pathway: Metabolic pathways - Thiomicrorhabdus sediminis (part 1 of 5)
KEGG pathway thig01100
Organism: Thiomicrorhabdus sediminis (Prokaryotes > Bacteria > other Gammaproteobacteria > Thiomicrorhabdus)
The steps and any description are KEGG's general ones. This genome's genes are matched to them by orthology.
Class: Pathway map

Fatty acid biosynthesis, elongation (module M00083, complete in this genome):
1. Acetyl-[acyl-carrier protein] + Malonyl-[acyl-carrier protein] <=> Acetoacetyl-[acp]. Acetyl-[acyl-carrier protein] + Malonyl-[acyl-carrier protein] <=> Acetoacetyl-[acp] + CO2 + Acyl-carrier protein (R04355, EC 2.3.1.179, 2.3.1.41). Catalysed by 3-oxoacyl-[acyl-carrier-protein] synthase I: fabB (FE785_09905); 3-oxoacyl-[acyl-carrier-protein] synthase II: fabF (FE785_04165).
2. Acetoacetyl-[acp] <=> (3R)-3-Hydroxybutanoyl-[acyl-carrier protein]. (3R)-3-Hydroxybutanoyl-[acyl-carrier protein] + NADP+ <=> Acetoacetyl-[acp] + NADPH + H+ (R04533, EC 1.1.1.100). Catalysed by 3-oxoacyl-[acyl-carrier protein] reductase: fabG (FE785_04155).
3. (3R)-3-Hydroxybutanoyl-[acyl-carrier protein] <=> But-2-enoyl-[acyl-carrier protein]. (3R)-3-Hydroxybutanoyl-[acyl-carrier protein] <=> But-2-enoyl-[acyl-carrier protein] + H2O (R04428, EC 4.2.1.59). Catalysed by 3-hydroxyacyl-[acyl-carrier protein] dehydratase / trans-2-decenoyl-[acyl-carrier protein] isomerase: fabA (FE785_09910); 3-hydroxyacyl-[acyl-carrier-protein] dehydratase: fabZ (FE785_05860).
4. But-2-enoyl-[acyl-carrier protein] <=> Butyryl-[acp]. Butyryl-[acp] + NAD+ <=> But-2-enoyl-[acyl-carrier protein] + NADH + H+ (R04429, EC 1.3.1.9). Catalysed by enoyl-[acyl-carrier protein] reductase I: FE785_05350. Alternatively: Butyryl-[acp] + NADP+ <=> But-2-enoyl-[acyl-carrier protein] + NADPH + H+ (R04430, EC 1.3.1.10). Catalysed by enoyl-[acyl-carrier protein] reductase I: FE785_05350.
5. Butyryl-[acp] + Malonyl-[acyl-carrier protein] <=> 3-Oxohexanoyl-[acp]. Butyryl-[acp] + Malonyl-[acyl-carrier protein] <=> 3-Oxohexanoyl-[acp] + CO2 + Acyl-carrier protein (R04952, EC 2.3.1.179, 2.3.1.41). Catalysed by 3-oxoacyl-[acyl-carrier-protein] synthase I: fabB; 3-oxoacyl-[acyl-carrier-protein] synthase II: fabF.
6. 3-Oxohexanoyl-[acp] <=> (3R)-3-Hydroxyhexanoyl-[acyl-carrier protein]. (3R)-3-Hydroxyhexanoyl-[acyl-carrier protein] + NADP+ <=> 3-Oxohexanoyl-[acp] + NADPH + H+ (R04953, EC 1.1.1.100). Catalysed by 3-oxoacyl-[acyl-carrier protein] reductase: fabG.
7. (3R)-3-Hydroxyhexanoyl-[acyl-carrier protein] <=> trans-Hex-2-enoyl-[acp]. (3R)-3-Hydroxyhexanoyl-[acyl-carrier protein] <=> trans-Hex-2-enoyl-[acp] + H2O (R04954, EC 4.2.1.59). Catalysed by 3-hydroxyacyl-[acyl-carrier protein] dehydratase / trans-2-decenoyl-[acyl-carrier protein] isomerase: fabA; 3-hydroxyacyl-[acyl-carrier-protein] dehydratase: fabZ.
8. trans-Hex-2-enoyl-[acp] <=> Hexanoyl-[acp]. Hexanoyl-[acp] + NAD+ <=> trans-Hex-2-enoyl-[acp] + NADH + H+ (R04955, EC 1.3.1.9). Catalysed by enoyl-[acyl-carrier protein] reductase I: FE785_05350. Alternatively: Hexanoyl-[acp] + NADP+ <=> trans-Hex-2-enoyl-[acp] + NADPH + H+ (R04956, EC 1.3.1.10). Catalysed by enoyl-[acyl-carrier protein] reductase I: FE785_05350.
9. Hexanoyl-[acp] + Malonyl-[acyl-carrier protein] <=> 3-Oxooctanoyl-[acp]. Hexanoyl-[acp] + Malonyl-[acyl-carrier protein] <=> 3-Oxooctanoyl-[acp] + CO2 + Acyl-carrier protein (R04957, EC 2.3.1.179, 2.3.1.41). Catalysed by 3-oxoacyl-[acyl-carrier-protein] synthase I: fabB; 3-oxoacyl-[acyl-carrier-protein] synthase II: fabF.
10. 3-Oxooctanoyl-[acp] <=> (3R)-3-Hydroxyoctanoyl-[acyl-carrier protein]. (3R)-3-Hydroxyoctanoyl-[acyl-carrier protein] + NADP+ <=> 3-Oxooctanoyl-[acp] + NADPH + H+ (R04536, EC 1.1.1.100). Catalysed by 3-oxoacyl-[acyl-carrier protein] reductase: fabG.
11. (3R)-3-Hydroxyoctanoyl-[acyl-carrier protein] <=> trans-Oct-2-enoyl-[acp]. (3R)-3-Hydroxyoctanoyl-[acyl-carrier protein] <=> trans-Oct-2-enoyl-[acp] + H2O (R04537, EC 4.2.1.59). Catalysed by 3-hydroxyacyl-[acyl-carrier protein] dehydratase / trans-2-decenoyl-[acyl-carrier protein] isomerase: fabA; 3-hydroxyacyl-[acyl-carrier-protein] dehydratase: fabZ.
12. trans-Oct-2-enoyl-[acp] <=> Octanoyl-[acp]. Octanoyl-[acp] + NAD+ <=> trans-Oct-2-enoyl-[acp] + NADH + H+ (R04958, EC 1.3.1.9). Catalysed by enoyl-[acyl-carrier protein] reductase I: FE785_05350. Alternatively: Octanoyl-[acp] + NADP+ <=> trans-Oct-2-enoyl-[acp] + NADPH + H+ (R04959, EC 1.3.1.10). Catalysed by enoyl-[acyl-carrier protein] reductase I: FE785_05350.
13. Octanoyl-[acp] + Malonyl-[acyl-carrier protein] <=> 3-Oxodecanoyl-[acp]. Octanoyl-[acp] + Malonyl-[acyl-carrier protein] <=> 3-Oxodecanoyl-[acp] + CO2 + Acyl-carrier protein (R04960, EC 2.3.1.179, 2.3.1.41). Catalysed by 3-oxoacyl-[acyl-carrier-protein] synthase I: fabB; 3-oxoacyl-[acyl-carrier-protein] synthase II: fabF.
14. 3-Oxodecanoyl-[acp] <=> (3R)-3-Hydroxydecanoyl-[acyl-carrier protein]. (3R)-3-Hydroxydecanoyl-[acyl-carrier protein] + NADP+ <=> 3-Oxodecanoyl-[acp] + NADPH (R04534, EC 1.1.1.100). Catalysed by 3-oxoacyl-[acyl-carrier protein] reductase: fabG.
15. (3R)-3-Hydroxydecanoyl-[acyl-carrier protein] <=> trans-Dec-2-enoyl-[acp]. (3R)-3-Hydroxydecanoyl-[acyl-carrier protein] <=> trans-Dec-2-enoyl-[acp] + H2O (R04535, EC 4.2.1.59). Catalysed by 3-hydroxyacyl-[acyl-carrier protein] dehydratase / trans-2-decenoyl-[acyl-carrier protein] isomerase: fabA; 3-hydroxyacyl-[acyl-carrier-protein] dehydratase: fabZ.
16. trans-Dec-2-enoyl-[acp] <=> Decanoyl-[acp]. Decanoyl-[acp] + NAD+ <=> trans-Dec-2-enoyl-[acp] + NADH + H+ (R04961, EC 1.3.1.9). Catalysed by enoyl-[acyl-carrier protein] reductase I: FE785_05350. Alternatively: Decanoyl-[acp] + NADP+ <=> trans-Dec-2-enoyl-[acp] + NADPH + H+ (R04962, EC 1.3.1.10). Catalysed by enoyl-[acyl-carrier protein] reductase I: FE785_05350.
17. Decanoyl-[acp] + Malonyl-[acyl-carrier protein] <=> 3-Oxododecanoyl-[acp]. Decanoyl-[acp] + Malonyl-[acyl-carrier protein] <=> 3-Oxododecanoyl-[acp] + CO2 + Acyl-carrier protein (R04963, EC 2.3.1.179, 2.3.1.41). Catalysed by 3-oxoacyl-[acyl-carrier-protein] synthase I: fabB; 3-oxoacyl-[acyl-carrier-protein] synthase II: fabF.
18. 3-Oxododecanoyl-[acp] <=> (3R)-3-Hydroxydodecanoyl-[acyl-carrier protein]. (3R)-3-Hydroxydodecanoyl-[acyl-carrier protein] + NADP+ <=> 3-Oxododecanoyl-[acp] + NADPH + H+ (R04964, EC 1.1.1.100). Catalysed by 3-oxoacyl-[acyl-carrier protein] reductase: fabG.
19. (3R)-3-Hydroxydodecanoyl-[acyl-carrier protein] <=> trans-Dodec-2-enoyl-[acp]. (3R)-3-Hydroxydodecanoyl-[acyl-carrier protein] <=> trans-Dodec-2-enoyl-[acp] + H2O (R04965, EC 4.2.1.59). Catalysed by 3-hydroxyacyl-[acyl-carrier protein] dehydratase / trans-2-decenoyl-[acyl-carrier protein] isomerase: fabA; 3-hydroxyacyl-[acyl-carrier-protein] dehydratase: fabZ.
20. trans-Dodec-2-enoyl-[acp] <=> Dodecanoyl-[acyl-carrier protein]. Dodecanoyl-[acyl-carrier protein] + NAD+ <=> trans-Dodec-2-enoyl-[acp] + NADH + H+ (R04724, EC 1.3.1.9). Catalysed by enoyl-[acyl-carrier protein] reductase I: FE785_05350. Alternatively: Dodecanoyl-[acyl-carrier protein] + NADP+ <=> trans-Dodec-2-enoyl-[acp] + NADPH + H+ (R04725, EC 1.3.1.10). Catalysed by enoyl-[acyl-carrier protein] reductase I: FE785_05350.
21. Dodecanoyl-[acyl-carrier protein] + Malonyl-[acyl-carrier protein] <=> 3-Oxotetradecanoyl-[acp]. Dodecanoyl-[acyl-carrier protein] + Malonyl-[acyl-carrier protein] <=> 3-Oxotetradecanoyl-[acp] + CO2 + Acyl-carrier protein (R04726, EC 2.3.1.179, 2.3.1.41). Catalysed by 3-oxoacyl-[acyl-carrier-protein] synthase I: fabB; 3-oxoacyl-[acyl-carrier-protein] synthase II: fabF.
22. 3-Oxotetradecanoyl-[acp] <=> (3R)-3-Hydroxytetradecanoyl-[acyl-carrier protein]. (3R)-3-Hydroxytetradecanoyl-[acyl-carrier protein] + NADP+ <=> 3-Oxotetradecanoyl-[acp] + NADPH + H+ (R04566, EC 1.1.1.100). Catalysed by 3-oxoacyl-[acyl-carrier protein] reductase: fabG.
23. (3R)-3-Hydroxytetradecanoyl-[acyl-carrier protein] <=> trans-Tetradec-2-enoyl-[acp]. (3R)-3-Hydroxytetradecanoyl-[acyl-carrier protein] <=> trans-Tetradec-2-enoyl-[acp] + H2O (R04568, EC 4.2.1.59). Catalysed by 3-hydroxyacyl-[acyl-carrier protein] dehydratase / trans-2-decenoyl-[acyl-carrier protein] isomerase: fabA; 3-hydroxyacyl-[acyl-carrier-protein] dehydratase: fabZ.
24. trans-Tetradec-2-enoyl-[acp] <=> Tetradecanoyl-[acp]. Tetradecanoyl-[acp] + NAD+ <=> trans-Tetradec-2-enoyl-[acp] + NADH + H+ (R04966, EC 1.3.1.9). Catalysed by enoyl-[acyl-carrier protein] reductase I: FE785_05350. Alternatively: Tetradecanoyl-[acp] + NADP+ <=> trans-Tetradec-2-enoyl-[acp] + NADPH + H+ (R04967, EC 1.3.1.10). Catalysed by enoyl-[acyl-carrier protein] reductase I: FE785_05350.
25. Tetradecanoyl-[acp] + Malonyl-[acyl-carrier protein] <=> 3-Oxohexadecanoyl-[acp]. Tetradecanoyl-[acp] + Malonyl-[acyl-carrier protein] <=> 3-Oxohexadecanoyl-[acp] + CO2 + Acyl-carrier protein (R04968, EC 2.3.1.179, 2.3.1.41). Catalysed by 3-oxoacyl-[acyl-carrier-protein] synthase I: fabB; 3-oxoacyl-[acyl-carrier-protein] synthase II: fabF.
26. 3-Oxohexadecanoyl-[acp] <=> (3R)-3-Hydroxypalmitoyl-[acyl-carrier protein]. (3R)-3-Hydroxypalmitoyl-[acyl-carrier protein] + NADP+ <=> 3-Oxohexadecanoyl-[acp] + NADPH + H+ (R04543, EC 1.1.1.100). Catalysed by 3-oxoacyl-[acyl-carrier protein] reductase: fabG.
27. (3R)-3-Hydroxypalmitoyl-[acyl-carrier protein] <=> trans-Hexadec-2-enoyl-[acp]. (3R)-3-Hydroxypalmitoyl-[acyl-carrier protein] <=> trans-Hexadec-2-enoyl-[acp] + H2O (R04544, EC 4.2.1.59). Catalysed by 3-hydroxyacyl-[acyl-carrier protein] dehydratase / trans-2-decenoyl-[acyl-carrier protein] isomerase: fabA; 3-hydroxyacyl-[acyl-carrier-protein] dehydratase: fabZ.
28. trans-Hexadec-2-enoyl-[acp] <=> Hexadecanoyl-[acp]. Hexadecanoyl-[acp] + NAD+ <=> trans-Hexadec-2-enoyl-[acp] + NADH + H+ (R04969, EC 1.3.1.9). Catalysed by enoyl-[acyl-carrier protein] reductase I: FE785_05350. Alternatively: Hexadecanoyl-[acp] + NADP+ <=> trans-Hexadec-2-enoyl-[acp] + NADPH + H+ (R04970, EC 1.3.1.10). Catalysed by enoyl-[acyl-carrier protein] reductase I: FE785_05350.

De novo purine biosynthesis, PRPP + glutamine => IMP (module M00048, complete in this genome):
1. 5-Phospho-alpha-D-ribose 1-diphosphate + L-Glutamine <=> 5-Phosphoribosylamine. 5-Phosphoribosylamine + Diphosphate + L-Glutamate <=> L-Glutamine + 5-Phospho-alpha-D-ribose 1-diphosphate + H2O (R01072, EC 2.4.2.14). Catalysed by amidophosphoribosyltransferase: purF (FE785_03415).
2. 5-Phosphoribosylamine <=> 5'-Phosphoribosylglycinamide. ATP + 5-Phosphoribosylamine + Glycine <=> ADP + Orthophosphate + 5'-Phosphoribosylglycinamide (R04144, EC 6.3.4.13). Catalysed by phosphoribosylamine---glycine ligase: purD (FE785_08945).
3. 5'-Phosphoribosylglycinamide <=> 5'-Phosphoribosyl-N-formylglycinamide. 10-Formyltetrahydrofolate + 5'-Phosphoribosylglycinamide <=> Tetrahydrofolate + 5'-Phosphoribosyl-N-formylglycinamide (R04325, EC 2.1.2.2). Catalysed by phosphoribosylglycinamide formyltransferase 1: purN (FE785_03825). Alternatively: Formate + ATP + 5'-Phosphoribosylglycinamide <=> ADP + Orthophosphate + 5'-Phosphoribosyl-N-formylglycinamide (R06974, EC 6.3.1.21). Catalysed by phosphoribosylglycinamide formyltransferase 2: purT (FE785_10465).
4. 5'-Phosphoribosyl-N-formylglycinamide <=> 2-(Formamido)-N1-(5'-phosphoribosyl)acetamidine. ATP + 5'-Phosphoribosyl-N-formylglycinamide + L-Glutamine + H2O <=> ADP + Orthophosphate + 2-(Formamido)-N1-(5'-phosphoribosyl)acetamidine + L-Glutamate (R04463, EC 6.3.5.3). Catalysed by phosphoribosylformylglycinamidine synthase: purL (FE785_07130).
5. 2-(Formamido)-N1-(5'-phosphoribosyl)acetamidine <=> Aminoimidazole ribotide. ATP + 2-(Formamido)-N1-(5'-phosphoribosyl)acetamidine <=> ADP + Orthophosphate + Aminoimidazole ribotide (R04208, EC 6.3.3.1). Catalysed by phosphoribosylformylglycinamidine cyclo-ligase: purM (FE785_03830).
6. Aminoimidazole ribotide <=> 5-Carboxyamino-1-(5-phospho-D-ribosyl)imidazole. ATP + Aminoimidazole ribotide + HCO3- <=> ADP + Orthophosphate + 5-Carboxyamino-1-(5-phospho-D-ribosyl)imidazole (R07404, EC 6.3.4.18). Catalysed by 5-(carboxyamino)imidazole ribonucleotide synthase: FE785_09395.
7. 5-Carboxyamino-1-(5-phospho-D-ribosyl)imidazole <=> 1-(5-Phospho-D-ribosyl)-5-amino-4-imidazolecarboxylate (R07405, EC 5.4.99.18). Catalysed by 5-(carboxyamino)imidazole ribonucleotide mutase: purE (FE785_09400).
8. 1-(5-Phospho-D-ribosyl)-5-amino-4-imidazolecarboxylate <=> 1-(5'-Phosphoribosyl)-5-amino-4-(N-succinocarboxamide)-imidazole. ATP + 1-(5-Phospho-D-ribosyl)-5-amino-4-imidazolecarboxylate + L-Aspartate <=> ADP + Orthophosphate + 1-(5'-Phosphoribosyl)-5-amino-4-(N-succinocarboxamide)-imidazole (R04591, EC 6.3.2.6). Catalysed by phosphoribosylaminoimidazole-succinocarboxamide synthase: FE785_01365.
9. 1-(5'-Phosphoribosyl)-5-amino-4-(N-succinocarboxamide)-imidazole <=> 1-(5'-Phosphoribosyl)-5-amino-4-imidazolecarboxamide. 1-(5'-Phosphoribosyl)-5-amino-4-(N-succinocarboxamide)-imidazole <=> Fumarate + 1-(5'-Phosphoribosyl)-5-amino-4-imidazolecarboxamide (R04559, EC 4.3.2.2). Catalysed by adenylosuccinate lyase: purB (FE785_06290).
10. 1-(5'-Phosphoribosyl)-5-amino-4-imidazolecarboxamide <=> 1-(5'-Phosphoribosyl)-5-formamido-4-imidazolecarboxamide. 10-Formyltetrahydrofolate + 1-(5'-Phosphoribosyl)-5-amino-4-imidazolecarboxamide <=> Tetrahydrofolate + 1-(5'-Phosphoribosyl)-5-formamido-4-imidazolecarboxamide (R04560, EC 2.1.2.3). Catalysed by phosphoribosylaminoimidazolecarboxamide formyltransferase / IMP cyclohydrolase: purH (FE785_08940).
11. 1-(5'-Phosphoribosyl)-5-formamido-4-imidazolecarboxamide <=> IMP. IMP + H2O <=> 1-(5'-Phosphoribosyl)-5-formamido-4-imidazolecarboxamide (R01127, EC 3.5.4.10). Catalysed by phosphoribosylaminoimidazolecarboxamide formyltransferase / IMP cyclohydrolase: purH.

Valine/isoleucine biosynthesis, pyruvate => valine / 2-oxobutanoate => isoleucine (module M00019, complete in this genome):
1. Pyruvate <=> (S)-2-Acetolactate. (S)-2-Acetolactate + CO2 <=> 2 Pyruvate (R00226, EC 2.2.1.6). Catalysed by acetolactate synthase I/II/III large subunit: FE785_00170, FE785_07995, FE785_09040; acetolactate synthase I/III small subunit: ilvN (FE785_07990).
2. (S)-2-Acetolactate <=> 3-Hydroxy-3-methyl-2-oxobutanoic acid (R05071, EC 1.1.1.86). Catalysed by ketol-acid reductoisomerase: ilvC (FE785_07985).
3. 3-Hydroxy-3-methyl-2-oxobutanoic acid => (R)-2,3-Dihydroxy-3-methylbutanoate. (R)-2,3-Dihydroxy-3-methylbutanoate + NADP+ <=> 3-Hydroxy-3-methyl-2-oxobutanoic acid + NADPH + H+ (R04440, EC 1.1.1.86). Catalysed by ketol-acid reductoisomerase: ilvC.
* Alternative to steps 2-3: (S)-2-Acetolactate => (R)-2,3-Dihydroxy-3-methylbutanoate. (R)-2,3-Dihydroxy-3-methylbutanoate + NADP+ <=> (S)-2-Acetolactate + NADPH + H+ (R04439, EC 1.1.1.86). Catalysed by ketol-acid reductoisomerase: ilvC.
4. (R)-2,3-Dihydroxy-3-methylbutanoate <=> 3-Methyl-2-oxobutanoic acid. (R)-2,3-Dihydroxy-3-methylbutanoate <=> 3-Methyl-2-oxobutanoic acid + H2O (R04441, EC 4.2.1.9). Catalysed by dihydroxy-acid dehydratase: ilvD (FE785_08155).
5. 3-Methyl-2-oxobutanoic acid <=> L-Valine. L-Valine + 2-Oxoglutarate <=> 3-Methyl-2-oxobutanoic acid + L-Glutamate (R01214, EC 2.6.1.42). Catalysed by branched-chain amino acid aminotransferase: FE785_08745.
6. New starting compound: 2-Oxobutanoate <=> (S)-2-Aceto-2-hydroxybutanoate. Pyruvate + 2-Oxobutanoate <=> (S)-2-Aceto-2-hydroxybutanoate + CO2 (R08648, EC 2.2.1.6). Catalysed by acetolactate synthase I/II/III large subunit: FE785_00170, FE785_07995, FE785_09040; acetolactate synthase I/III small subunit: ilvN.
7. (S)-2-Aceto-2-hydroxybutanoate <=> (R)-3-Hydroxy-3-methyl-2-oxopentanoate (R05069, EC 1.1.1.86). Catalysed by ketol-acid reductoisomerase: ilvC.
8. (R)-3-Hydroxy-3-methyl-2-oxopentanoate => (R)-2,3-Dihydroxy-3-methylpentanoate. (R)-2,3-Dihydroxy-3-methylpentanoate + NADP+ <=> (R)-3-Hydroxy-3-methyl-2-oxopentanoate + NADPH + H+ (R05068, EC 1.1.1.86). Catalysed by ketol-acid reductoisomerase: ilvC.
9. (R)-2,3-Dihydroxy-3-methylpentanoate <=> (S)-3-Methyl-2-oxopentanoic acid. (R)-2,3-Dihydroxy-3-methylpentanoate <=> (S)-3-Methyl-2-oxopentanoic acid + H2O (R05070, EC 4.2.1.9). Catalysed by dihydroxy-acid dehydratase: ilvD.
10. (S)-3-Methyl-2-oxopentanoic acid <=> L-Isoleucine. L-Isoleucine + 2-Oxoglutarate <=> (S)-3-Methyl-2-oxopentanoic acid + L-Glutamate (R02199, EC 2.6.1.42). Catalysed by branched-chain amino acid aminotransferase: FE785_08745.

Heme biosynthesis, plants and bacteria, glutamate => heme (module M00121, complete in this genome):
1. L-Glutamate <=> L-Glutamyl-tRNA(Glu). tRNA(Glu) + L-Glutamate + ATP <=> L-Glutamyl-tRNA(Glu) + Diphosphate + AMP (R05578, EC 6.1.1.17). Catalysed by glutamyl-tRNA synthetase: gltX (FE785_05575).
2. L-Glutamyl-tRNA(Glu) <=> (S)-4-Amino-5-oxopentanoate. L-Glutamyl-tRNA(Glu) + NADPH + H+ <=> (S)-4-Amino-5-oxopentanoate + tRNA(Glu) + NADP+ (R04109, EC 1.2.1.70). Catalysed by glutamyl-tRNA reductase: FE785_02040.
3. (S)-4-Amino-5-oxopentanoate <=> 5-Aminolevulinate. 5-Aminolevulinate <=> (S)-4-Amino-5-oxopentanoate (R02272, EC 5.4.3.8). Catalysed by glutamate-1-semialdehyde 2,1-aminomutase: hemL (FE785_03770).
4. 5-Aminolevulinate <=> Porphobilinogen. 2 5-Aminolevulinate <=> Porphobilinogen + 2 H2O (R00036, EC 4.2.1.24). Catalysed by porphobilinogen synthase: hemB (FE785_00690).
5. Porphobilinogen <=> Hydroxymethylbilane. 4 Porphobilinogen + H2O <=> Hydroxymethylbilane + 4 Ammonia (R00084, EC 2.5.1.61). Catalysed by hydroxymethylbilane synthase: hemC (FE785_00515).
6. Hydroxymethylbilane <=> Uroporphyrinogen III. Hydroxymethylbilane <=> Uroporphyrinogen III + H2O (R03165, EC 4.2.1.75). Catalysed by uroporphyrinogen-III synthase: FE785_00520.
7. Uroporphyrinogen III <=> Coproporphyrinogen III. Uroporphyrinogen III <=> Coproporphyrinogen III + 4 CO2 (R03197, EC 4.1.1.37). Catalysed by uroporphyrinogen decarboxylase: hemE (FE785_10145).
8. Coproporphyrinogen III <=> Protoporphyrinogen IX. Coproporphyrinogen III + Oxygen <=> Protoporphyrinogen IX + 2 CO2 + 2 H2O (R03220, EC 1.3.3.3). Catalysed by coproporphyrinogen III oxidase: hemF (FE785_00060). Alternatively: Coproporphyrinogen III + 2 S-Adenosyl-L-methionine <=> Protoporphyrinogen IX + 2 CO2 + 2 L-Methionine + 2 5'-Deoxyadenosine (R06895, EC 1.3.98.3). Catalysed by oxygen-independent coproporphyrinogen III oxidase: hemN (FE785_08965).
9. Protoporphyrinogen IX <=> Protoporphyrin. Protoporphyrinogen IX + 3 Acceptor <=> Protoporphyrin + 3 Reduced acceptor (R12605, EC 1.3.99.-). Catalysed by protoporphyrinogen IX oxidase: FE785_05230.
10. Protoporphyrin <=> Heme. Protoporphyrin + Fe2+ <=> Heme + 2 H+ (R00310, EC 4.98.1.1). Catalysed by protoporphyrin/coproporphyrin ferrochelatase: FE785_09600.

Histidine biosynthesis, PRPP => histidine (module M00026, complete in this genome):
1. 5-Phospho-alpha-D-ribose 1-diphosphate <=> 1-(5-Phospho-D-ribosyl)-ATP. 1-(5-Phospho-D-ribosyl)-ATP + Diphosphate <=> ATP + 5-Phospho-alpha-D-ribose 1-diphosphate (R01071, EC 2.4.2.17). Catalysed by ATP phosphoribosyltransferase: FE785_02715; ATP phosphoribosyltransferase regulatory subunit: FE785_06560.
2. 1-(5-Phospho-D-ribosyl)-ATP <=> Phosphoribosyl-AMP. 1-(5-Phospho-D-ribosyl)-ATP + H2O <=> Phosphoribosyl-AMP + Diphosphate (R04035, EC 3.6.1.31). Catalysed by phosphoribosyl-ATP pyrophosphohydrolase: FE785_00835.
3. Phosphoribosyl-AMP <=> 5-(5-Phospho-D-ribosylaminoformimino)-1-(5-phosphoribosyl)-imidazole-4-carboxamide. Phosphoribosyl-AMP + H2O <=> 5-(5-Phospho-D-ribosylaminoformimino)-1-(5-phosphoribosyl)-imidazole-4-carboxamide (R04037, EC 3.5.4.19). Catalysed by phosphoribosyl-AMP cyclohydrolase: hisI (FE785_01205).
4. 5-(5-Phospho-D-ribosylaminoformimino)-1-(5-phosphoribosyl)-imidazole-4-carboxamide <=> N-(5'-Phospho-D-1'-ribulosylformimino)-5-amino-1-(5''-phospho-D-ribosyl)-4-imidazolecarboxamide (R04640, EC 5.3.1.16). Catalysed by phosphoribosylformimino-5-aminoimidazole carboxamide ribotide isomerase: hisA (FE785_00845).
5. N-(5'-Phospho-D-1'-ribulosylformimino)-5-amino-1-(5''-phospho-D-ribosyl)-4-imidazolecarboxamide <=> D-erythro-1-(Imidazol-4-yl)glycerol 3-phosphate. N-(5'-Phospho-D-1'-ribulosylformimino)-5-amino-1-(5''-phospho-D-ribosyl)-4-imidazolecarboxamide + L-Glutamine <=> D-erythro-1-(Imidazol-4-yl)glycerol 3-phosphate + 1-(5'-Phosphoribosyl)-5-amino-4-imidazolecarboxamide + L-Glutamate (R04558, EC 4.3.2.10). Catalysed by imidazole glycerol-phosphate synthase subunit HisF: hisF (FE785_00840), hisF (FE785_07430); imidazole glycerol-phosphate synthase subunit HisH: hisH (FE785_00850), hisH (FE785_07425).
6. D-erythro-1-(Imidazol-4-yl)glycerol 3-phosphate <=> 3-(Imidazol-4-yl)-2-oxopropyl phosphate. D-erythro-1-(Imidazol-4-yl)glycerol 3-phosphate <=> 3-(Imidazol-4-yl)-2-oxopropyl phosphate + H2O (R03457, EC 4.2.1.19). Catalysed by imidazoleglycerol-phosphate dehydratase: hisB (FE785_00855).
7. 3-(Imidazol-4-yl)-2-oxopropyl phosphate <=> L-Histidinol phosphate. L-Histidinol phosphate + 2-Oxoglutarate <=> 3-(Imidazol-4-yl)-2-oxopropyl phosphate + L-Glutamate (R03243, EC 2.6.1.9). Catalysed by histidinol-phosphate aminotransferase: FE785_05410, FE785_08205.
8. L-Histidinol phosphate <=> L-Histidinol. L-Histidinol phosphate + H2O <=> L-Histidinol + Orthophosphate (R03013, EC 3.1.3.15). Catalysed by histidinol-phosphatase: FE785_04980.
9. L-Histidinol <=> L-Histidinal. L-Histidinol + NAD+ <=> L-Histidinal + NADH + H+ (R03012, EC 1.1.1.23). Catalysed by histidinol dehydrogenase: hisD (FE785_02720).
10. L-Histidinal <=> L-Histidine. L-Histidinal + H2O + NAD+ <=> L-Histidine + NADH + H+ (R01163, EC 1.1.1.23). Catalysed by histidinol dehydrogenase: hisD.

Glycolysis (Embden-Meyerhof pathway), glucose => pyruvate (module M00001, complete in this genome):
1. alpha-D-Glucose <=> alpha-D-Glucose 6-phosphate. ATP + alpha-D-Glucose <=> ADP + alpha-D-Glucose 6-phosphate (R01786, EC 2.7.1.2). Catalysed by glucokinase: FE785_02225, glk (FE785_04415).
2. alpha-D-Glucose 6-phosphate <=> D-Fructose 6-phosphate (R13199, EC 5.3.1.9). Catalysed by glucose-6-phosphate isomerase: FE785_02510.
3. D-Fructose 6-phosphate <=> D-Fructose 1,6-bisphosphate. ATP + D-Fructose 6-phosphate <=> ADP + D-Fructose 1,6-bisphosphate (R00756, EC 2.7.1.11). Catalysed by ATP-dependent phosphofructokinase / diphosphate-dependent phosphofructokinase: FE785_03730.
4. D-Fructose 1,6-bisphosphate <=> Glycerone phosphate + D-Glyceraldehyde 3-phosphate (R01068, EC 4.1.2.13). Catalysed by fructose-bisphosphate aldolase, class II: FE785_01280.
5. Glycerone phosphate <=> D-Glyceraldehyde 3-phosphate. D-Glyceraldehyde 3-phosphate <=> Glycerone phosphate (R01015, EC 5.3.1.1). Catalysed by triosephosphate isomerase (TIM): FE785_03450.
6. D-Glyceraldehyde 3-phosphate <=> 3-Phospho-D-glyceroyl phosphate. D-Glyceraldehyde 3-phosphate + Orthophosphate + NAD+ <=> 3-Phospho-D-glyceroyl phosphate + NADH + H+ (R01061, EC 1.2.1.12). Catalysed by glyceraldehyde 3-phosphate dehydrogenase (phosphorylating): gap (FE785_01265).
7. 3-Phospho-D-glyceroyl phosphate <=> 3-Phospho-D-glycerate. ATP + 3-Phospho-D-glycerate <=> ADP + 3-Phospho-D-glyceroyl phosphate (R01512, EC 2.7.2.3). Catalysed by phosphoglycerate kinase: FE785_01270.
8. 3-Phospho-D-glycerate <=> 2-Phospho-D-glycerate. 2-Phospho-D-glycerate <=> 3-Phospho-D-glycerate (R01518, EC 5.4.2.12). Catalysed by 2,3-bisphosphoglycerate-independent phosphoglycerate mutase: FE785_09985.
9. 2-Phospho-D-glycerate <=> Phosphoenolpyruvate. 2-Phospho-D-glycerate <=> Phosphoenolpyruvate + H2O (R00658, EC 4.2.1.11). Catalysed by enolase 1/2/3: FE785_05775.
10. Phosphoenolpyruvate <=> Pyruvate. ATP + Pyruvate <=> ADP + Phosphoenolpyruvate (R00200, EC 2.7.1.40). Catalysed by pyruvate kinase: pyk (FE785_01275).

Lysine biosynthesis, succinyl-DAP pathway, aspartate => lysine (module M00016, complete in this genome):
1. L-Aspartate <=> 4-Phospho-L-aspartate. ATP + L-Aspartate <=> ADP + 4-Phospho-L-aspartate (R00480, EC 2.7.2.4). Catalysed by aspartate kinase: FE785_01755, FE785_03270.
2. 4-Phospho-L-aspartate <=> L-Aspartate 4-semialdehyde. L-Aspartate 4-semialdehyde + Orthophosphate + NADP+ <=> 4-Phospho-L-aspartate + NADPH + H+ (R02291, EC 1.2.1.11). Catalysed by aspartate-semialdehyde dehydrogenase: FE785_03375.
3. L-Aspartate 4-semialdehyde <=> (2S,4S)-4-Hydroxy-2,3,4,5-tetrahydrodipicolinate. L-Aspartate 4-semialdehyde + Pyruvate <=> (2S,4S)-4-Hydroxy-2,3,4,5-tetrahydrodipicolinate + H2O (R10147, EC 4.3.3.7). Catalysed by 4-hydroxy-tetrahydrodipicolinate synthase: FE785_07140.
4. (2S,4S)-4-Hydroxy-2,3,4,5-tetrahydrodipicolinate <=> 2,3,4,5-Tetrahydrodipicolinate. 2,3,4,5-Tetrahydrodipicolinate + NAD+ + H2O <=> (2S,4S)-4-Hydroxy-2,3,4,5-tetrahydrodipicolinate + NADH + H+ (R04198, EC 1.17.1.8). Catalysed by 4-hydroxy-tetrahydrodipicolinate reductase: dapB (FE785_04645). Alternatively: 2,3,4,5-Tetrahydrodipicolinate + NADP+ + H2O <=> (2S,4S)-4-Hydroxy-2,3,4,5-tetrahydrodipicolinate + NADPH + H+ (R04199, EC 1.17.1.8). Catalysed by 4-hydroxy-tetrahydrodipicolinate reductase: dapB.
5. 2,3,4,5-Tetrahydrodipicolinate <=> N-Succinyl-2-L-amino-6-oxoheptanedioate. Succinyl-CoA + 2,3,4,5-Tetrahydrodipicolinate + H2O <=> CoA + N-Succinyl-2-L-amino-6-oxoheptanedioate (R04365, EC 2.3.1.117). Catalysed by 2,3,4,5-tetrahydropyridine-2,6-dicarboxylate N-succinyltransferase: FE785_05930.
6. N-Succinyl-2-L-amino-6-oxoheptanedioate <=> N-Succinyl-LL-2,6-diaminoheptanedioate. N-Succinyl-LL-2,6-diaminoheptanedioate + 2-Oxoglutarate <=> N-Succinyl-2-L-amino-6-oxoheptanedioate + L-Glutamate (R04475, EC 2.6.1.17). Catalysed by acetylornithine/N-succinyldiaminopimelate aminotransferase: FE785_08750.
7. N-Succinyl-LL-2,6-diaminoheptanedioate <=> LL-2,6-Diaminoheptanedioate. N-Succinyl-LL-2,6-diaminoheptanedioate + H2O <=> Succinate + LL-2,6-Diaminoheptanedioate (R02734, EC 3.5.1.18). Catalysed by succinyl-diaminopimelate desuccinylase: dapE (FE785_05940).
8. LL-2,6-Diaminoheptanedioate <=> meso-2,6-Diaminoheptanedioate (R02735, EC 5.1.1.7). Catalysed by diaminopimelate epimerase: dapF (FE785_02170).
9. meso-2,6-Diaminoheptanedioate <=> L-Lysine. meso-2,6-Diaminoheptanedioate <=> L-Lysine + CO2 (R00451, EC 4.1.1.20). Catalysed by diaminopimelate decarboxylase: lysA (FE785_09560).

Pimeloyl-ACP biosynthesis, BioC-BioH pathway, malonyl-ACP => pimeloyl-ACP (module M00572, complete in this genome):
1. Malonyl-[acyl-carrier protein] <=> Malonyl-[acp] methyl ester. S-Adenosyl-L-methionine + Malonyl-[acyl-carrier protein] <=> S-Adenosyl-L-homocysteine + Malonyl-[acp] methyl ester (R09543, EC 2.1.1.197). Catalysed by malonyl-CoA O-methyltransferase: bioC (FE785_00770).
2. Malonyl-[acp] methyl ester <=> 3-Ketoglutaryl-[acp] methyl ester. Malonyl-[acp] methyl ester + Malonyl-[acyl-carrier protein] <=> 3-Ketoglutaryl-[acp] methyl ester + CO2 + Acyl-carrier protein (R10115, EC 2.3.1.179, 2.3.1.41). Catalysed by 3-oxoacyl-[acyl-carrier-protein] synthase I: fabB; 3-oxoacyl-[acyl-carrier-protein] synthase II: fabF.
3. 3-Ketoglutaryl-[acp] methyl ester <=> 3-Hydroxyglutaryl-[acp] methyl ester. 3-Ketoglutaryl-[acp] methyl ester + NADPH + H+ <=> 3-Hydroxyglutaryl-[acp] methyl ester + NADP+ (R10116, EC 1.1.1.100). Catalysed by 3-oxoacyl-[acyl-carrier protein] reductase: fabG.
4. 3-Hydroxyglutaryl-[acp] methyl ester <=> Enoylglutaryl-[acp] methyl ester. 3-Hydroxyglutaryl-[acp] methyl ester <=> Enoylglutaryl-[acp] methyl ester + H2O (R10117, EC 4.2.1.59). Catalysed by 3-hydroxyacyl-[acyl-carrier-protein] dehydratase: fabZ.
5. Enoylglutaryl-[acp] methyl ester <=> Glutaryl-[acp] methyl ester. Enoylglutaryl-[acp] methyl ester + NADPH + H+ <=> Glutaryl-[acp] methyl ester + NADP+ (R10118, EC 1.3.1.10). Catalysed by enoyl-[acyl-carrier protein] reductase I: FE785_05350.
6. Glutaryl-[acp] methyl ester <=> 3-Ketopimeloyl-[acp] methyl ester. Glutaryl-[acp] methyl ester + Malonyl-[acyl-carrier protein] <=> 3-Ketopimeloyl-[acp] methyl ester + CO2 + Acyl-carrier protein (R10119, EC 2.3.1.179, 2.3.1.41). Catalysed by 3-oxoacyl-[acyl-carrier-protein] synthase I: fabB; 3-oxoacyl-[acyl-carrier-protein] synthase II: fabF.
7. 3-Ketopimeloyl-[acp] methyl ester <=> 3-Hydroxypimeloyl-[acp] methyl ester. 3-Ketopimeloyl-[acp] methyl ester + NADPH + H+ <=> 3-Hydroxypimeloyl-[acp] methyl ester + NADP+ (R10120, EC 1.1.1.100). Catalysed by 3-oxoacyl-[acyl-carrier protein] reductase: fabG.
8. 3-Hydroxypimeloyl-[acp] methyl ester <=> Enoylpimeloyl-[acp] methyl ester. 3-Hydroxypimeloyl-[acp] methyl ester <=> Enoylpimeloyl-[acp] methyl ester + H2O (R10121, EC 4.2.1.59). Catalysed by 3-hydroxyacyl-[acyl-carrier-protein] dehydratase: fabZ.
9. Enoylpimeloyl-[acp] methyl ester <=> Pimeloyl-[acyl-carrier protein] methyl ester. Enoylpimeloyl-[acp] methyl ester + NADPH + H+ <=> Pimeloyl-[acyl-carrier protein] methyl ester + NADP+ (R10122, EC 1.3.1.10). Catalysed by enoyl-[acyl-carrier protein] reductase I: FE785_05350.
10. Pimeloyl-[acyl-carrier protein] methyl ester <=> Pimeloyl-[acyl-carrier protein]. Pimeloyl-[acyl-carrier protein] methyl ester + H2O <=> Pimeloyl-[acyl-carrier protein] + Methanol (R09725, EC 3.1.1.85). Catalysed by pimeloyl-[acyl-carrier protein] methyl ester esterase: FE785_00775.

Deoxyribonucleotide biosynthesis, ADP/GDP/CDP/UDP => dATP/dGTP/dCTP/dUTP (module M00053, complete in this genome):
1. ADP <=> dADP. dADP + Thioredoxin disulfide + H2O <=> Thioredoxin + ADP (R02017, EC 1.17.4.1). Catalysed by ribonucleoside-diphosphate reductase alpha chain: nrdA (FE785_09215); ribonucleoside-diphosphate reductase beta chain: nrdB (FE785_09255).
2. dADP <=> dATP. ATP + dADP <=> ADP + dATP (R01137, EC 2.7.4.6). Catalysed by nucleoside-diphosphate kinase: FE785_08065.
3. New starting compound: GDP <=> dGDP. dGDP + Thioredoxin disulfide + H2O <=> GDP + Thioredoxin (R02019, EC 1.17.4.1). Catalysed by ribonucleoside-diphosphate reductase alpha chain: nrdA; ribonucleoside-diphosphate reductase beta chain: nrdB.
4. dGDP <=> dGTP. ATP + dGDP <=> ADP + dGTP (R01857, EC 2.7.4.6). Catalysed by nucleoside-diphosphate kinase: FE785_08065.
5. New starting compound: CDP <=> dCDP. dCDP + Thioredoxin disulfide + H2O <=> Thioredoxin + CDP (R02024, EC 1.17.4.1). Catalysed by ribonucleoside-diphosphate reductase alpha chain: nrdA; ribonucleoside-diphosphate reductase beta chain: nrdB.
6. dCDP <=> dCTP. ATP + dCDP <=> ADP + dCTP (R02326, EC 2.7.4.6). Catalysed by nucleoside-diphosphate kinase: FE785_08065.
7. New starting compound: UDP <=> dUDP. dUDP + Thioredoxin disulfide + H2O <=> Thioredoxin + UDP (R02018, EC 1.17.4.1). Catalysed by ribonucleoside-diphosphate reductase alpha chain: nrdA; ribonucleoside-diphosphate reductase beta chain: nrdB.
8. dUDP <=> dUTP. ATP + dUDP <=> ADP + dUTP (R02331, EC 2.7.4.6). Catalysed by nucleoside-diphosphate kinase: FE785_08065.

Siroheme biosynthesis, glutamyl-tRNA => siroheme (module M00846, complete in this genome):
1. L-Glutamyl-tRNA(Glu) <=> (S)-4-Amino-5-oxopentanoate. Reaction R04109 (FE785_02040), as in step 2 of module M00121.
2. (S)-4-Amino-5-oxopentanoate <=> 5-Aminolevulinate. Reaction R02272 (hemL), as in step 3 of module M00121.
3. 5-Aminolevulinate <=> Porphobilinogen. Reaction R00036 (hemB), as in step 4 of module M00121.
4. Porphobilinogen <=> Hydroxymethylbilane. Reaction R00084 (hemC), as in step 5 of module M00121.
5. Hydroxymethylbilane <=> Uroporphyrinogen III. Reaction R03165 (FE785_00520), as in step 6 of module M00121.
6. Uroporphyrinogen III <=> Precorrin 2. 2 S-Adenosyl-L-methionine + Uroporphyrinogen III <=> 2 S-Adenosyl-L-homocysteine + Precorrin 2 (R03194, EC 2.1.1.107). Catalysed by uroporphyrin-III C-methyltransferase / precorrin-2 dehydrogenase / sirohydrochlorin ferrochelatase: cobA (FE785_06105).
7. Precorrin 2 <=> Sirohydrochlorin. Precorrin 2 + NAD+ <=> Sirohydrochlorin + NADH + H+ (R03947, EC 1.3.1.76). Catalysed by uroporphyrin-III C-methyltransferase / precorrin-2 dehydrogenase / sirohydrochlorin ferrochelatase: cobA.
8. Sirohydrochlorin <=> Siroheme. Siroheme + 2 H+ <=> Fe2+ + Sirohydrochlorin (R02864, EC 4.99.1.4). Catalysed by uroporphyrin-III C-methyltransferase / precorrin-2 dehydrogenase / sirohydrochlorin ferrochelatase: cobA.
